Pathway: Terpenoid backbone biosynthesis - Sphingomonas sp. CL5.1
KEGG pathway spcl00900
Organism: Sphingomonas sp. CL5.1 (Prokaryotes > Bacteria > Alphaproteobacteria > Sphingomonas)
Projected from a reference pathway through KEGG orthologs, so not all of it need apply to this organism.
Class: Metabolism > Metabolism of terpenoids and polyketides

[C5 isoprenoid biosynthesis, non-mevalonate pathway (module M00096, partly present)]
1. D-Glyceraldehyde 3-phosphate + Pyruvate <=> 1-Deoxy-D-xylulose 5-phosphate. Pyruvate + D-Glyceraldehyde 3-phosphate <=> 1-Deoxy-D-xylulose 5-phosphate + CO2 (R05636, EC 2.2.1.7). Catalysed by 1-deoxy-D-xylulose-5-phosphate synthase: dxs (F9288_08540), dxs (F9288_10720).
2. 1-Deoxy-D-xylulose 5-phosphate => 2-C-Methyl-D-erythritol 4-phosphate. 2-C-Methyl-D-erythritol 4-phosphate + NADP+ <=> 1-Deoxy-D-xylulose 5-phosphate + NADPH + H+ (R05688, EC 1.1.1.267). Catalysed by 1-deoxy-D-xylulose-5-phosphate reductoisomerase: F9288_16540.
3. 2-C-Methyl-D-erythritol 4-phosphate => 4-(Cytidine 5'-diphospho)-2-C-methyl-D-erythritol. 2-C-Methyl-D-erythritol 4-phosphate + CTP <=> 4-(Cytidine 5'-diphospho)-2-C-methyl-D-erythritol + Diphosphate (R05633, EC 2.7.7.60). Catalysed by 2-C-methyl-D-erythritol 4-phosphate cytidylyltransferase / 2-C-methyl-D-erythritol 2,4-cyclodiphosphate synthase: F9288_14895.
4. 4-(Cytidine 5'-diphospho)-2-C-methyl-D-erythritol => 2-Phospho-4-(cytidine 5'-diphospho)-2-C-methyl-D-erythritol. 4-(Cytidine 5'-diphospho)-2-C-methyl-D-erythritol + ATP <=> 2-Phospho-4-(cytidine 5'-diphospho)-2-C-methyl-D-erythritol + ADP (R05634, EC 2.7.1.148). Catalysed by 4-diphosphocytidyl-2-C-methyl-D-erythritol kinase: F9288_14330.
5. 2-Phospho-4-(cytidine 5'-diphospho)-2-C-methyl-D-erythritol => 2-C-Methyl-D-erythritol 2,4-cyclodiphosphate. 2-Phospho-4-(cytidine 5'-diphospho)-2-C-methyl-D-erythritol <=> 2-C-Methyl-D-erythritol 2,4-cyclodiphosphate + CMP (R05637, EC 4.6.1.12). Catalysed by 2-C-methyl-D-erythritol 4-phosphate cytidylyltransferase / 2-C-methyl-D-erythritol 2,4-cyclodiphosphate synthase: F9288_14895.
6. 2-C-Methyl-D-erythritol 2,4-cyclodiphosphate => 1-Hydroxy-2-methyl-2-butenyl 4-diphosphate. 2-C-Methyl-D-erythritol 2,4-cyclodiphosphate + 2 Reduced ferredoxin <=> 1-Hydroxy-2-methyl-2-butenyl 4-diphosphate + H2O + 2 Oxidized ferredoxin (R08689, EC 1.17.7.1). Catalysed by (E)-4-hydroxy-3-methylbut-2-enyl-diphosphate synthase: ispG (F9288_03350). Alternatively: 1-Hydroxy-2-methyl-2-butenyl 4-diphosphate + H2O + Oxidized flavodoxin <=> 2-C-Methyl-D-erythritol 2,4-cyclodiphosphate + Reduced flavodoxin (R10859, EC 1.17.7.3). Catalysed by (E)-4-hydroxy-3-methylbut-2-enyl-diphosphate synthase: ispG.
7. 1-Hydroxy-2-methyl-2-butenyl 4-diphosphate => Isopentenyl diphosphate. 1-Hydroxy-2-methyl-2-butenyl 4-diphosphate + 2 Reduced ferredoxin + 2 H+ <=> Isopentenyl diphosphate + 2 Oxidized ferredoxin + H2O (R05884, EC 1.17.7.4). Catalysed by 4-hydroxy-3-methylbut-2-en-1-yl diphosphate reductase: ispH (F9288_08525), ispH (F9288_17735).
8. Isopentenyl diphosphate <=> Dimethylallyl diphosphate. Reaction R01123. No gene is listed for this step.

[C10-C20 isoprenoid biosynthesis, bacteria (module M00364, partly present)]
1. Dimethylallyl diphosphate + Isopentenyl diphosphate => Geranyl diphosphate. Dimethylallyl diphosphate + Isopentenyl diphosphate <=> Diphosphate + Geranyl diphosphate (R01658, EC 2.5.1.1). Catalysed by farnesyl diphosphate synthase: F9288_00055.
2. Geranyl diphosphate + Isopentenyl diphosphate => trans,trans-Farnesyl diphosphate. Geranyl diphosphate + Isopentenyl diphosphate <=> Diphosphate + trans,trans-Farnesyl diphosphate (R02003, EC 2.5.1.10). Catalysed by farnesyl diphosphate synthase: F9288_00055.
3. trans,trans-Farnesyl diphosphate + Isopentenyl diphosphate => Geranylgeranyl diphosphate. Reaction R02061. No gene is listed for this step.

[Further reactions]
Acetyl-CoA <=> Acetoacetyl-CoA. 2 Acetyl-CoA <=> CoA + Acetoacetyl-CoA (R00238, EC 2.3.1.9). Catalysed by acetyl-CoA C-acetyltransferase: F9288_04950, F9288_05790, F9288_06035, F9288_06600, F9288_07685, F9288_11260.
trans-Anhydromevalonate 5-phosphate => Isopentenyl phosphate. trans-Anhydromevalonate 5-phosphate <=> Isopentenyl phosphate + CO2 (R12895, EC 4.1.1.126). Catalysed by flavin prenyltransferase: F9288_13535.
1-Hydroxy-2-methyl-2-butenyl 4-diphosphate => Dimethylallyl diphosphate. Dimethylallyl diphosphate + 2 Oxidized ferredoxin + H2O <=> 1-Hydroxy-2-methyl-2-butenyl 4-diphosphate + 2 Reduced ferredoxin + 2 H+ (R08210, EC 1.17.7.4). Catalysed by 4-hydroxy-3-methylbut-2-en-1-yl diphosphate reductase: ispH.
trans,trans-Farnesyl diphosphate => di-trans,poly-cis-Undecaprenyl diphosphate. trans,trans-Farnesyl diphosphate + 8 Isopentenyl diphosphate <=> di-trans,poly-cis-Undecaprenyl diphosphate + 8 Diphosphate (R06447, EC 2.5.1.31). Catalysed by undecaprenyl diphosphate synthase: F9288_16550.
trans,trans-Farnesyl diphosphate => all-trans-Octaprenyl diphosphate. trans,trans-Farnesyl diphosphate + 5 Isopentenyl diphosphate <=> all-trans-Octaprenyl diphosphate + 5 Diphosphate (R09248, EC 2.5.1.90). Catalysed by octaprenyl-diphosphate synthase: F9288_16270.
